# Cardiolipin Biosynthesis CL(15:0/i-15:0/18:2(9Z,11Z)/21:0) (SMP0663429)

Organism: Rattus norvegicus
Category: Metabolite Pathway / Metabolic
Propagated by homology from SMP0222916

## Description
Cardiolipin (CL) is an important component of the inner mitochondrial membrane where it constitutes about 20% of the total lipid composition. It is essential for the optimal function of numerous enzymes that are involved in mitochondrial energy metabolism (Wikipedia). Cardiolipin biosynthesis occurs mainly in the mitochondria, but there also exists an alternative synthesis route for CDP-diacylglycerol that takes place in the endoplasmic reticulum. This second route may supplement this pathway. All membrane-localized enzymes are coloured dark green in the image. First, dihydroxyacetone phosphate (or glycerone phosphate) from glycolysis is used by the cytosolic enzyme glycerol-3-phosphate dehydrogenase [NAD(+)] to synthesize sn-glycerol 3-phosphate. Second, the mitochondrial outer membrane enzyme glycerol-3-phosphate acyltransferase esterifies an acyl-group to the sn-1 position of sn-glycerol 3-phosphate to form 1-acyl-sn-glycerol 3-phosphate (lysophosphatidic acid or LPA). Third, the enzyme 1-acyl-sn-glycerol-3-phosphate acyltransferase converts LPA into phosphatidic acid (PA or 1,2-diacyl-sn-glycerol 3-phosphate) by esterifying an acyl-group to the sn-2 position of the glycerol backbone. PA is then transferred to the inner mitochondrial membrane to continue cardiolipin synthesis. Fourth, magnesium-dependent phosphatidate cytidylyltransferase catalyzes the conversion of PA into CDP-diacylglycerol. Fifth, CDP-diacylglycerol--glycerol-3-phosphate 3-phosphatidyltransferase synthesizes phosphatidylglycerophosphate (PGP). Sixth, phosphatidylglycerophosphatase and protein-tyrosine phosphatase dephosphorylates PGP to form phosphatidylglycerol (PG). Last, cardiolipin synthase catalyzes the synthesis of cardiolipin by transferring a phosphatidyl group from a second CDP-diacylglycerol to PG. It requires a divalent metal cation cofactor.

## References
PMID 15057822, PMID 22673903, PMID 15489334, PMID 15632090